Cysteine and methionine metabolism in Marinobacter adhaerens HP15
Subsystem of KBase model GCF_000166295.1, a genome-scale metabolic model of Marinobacter adhaerens HP15. It holds 20 reactions and 24 genes.
The model file names no subsystems; reactions are grouped by the subsystem or pathway that their identifiers have in BiGG, VMH, KEGG or MetaCyc, so a group may be only a fragment of its pathway.

1. acetyl-CoA:L-serine O-acetyltransferase, EC 2.3.1.30
   Acetyl-CoA + L-Serine => CoA + O-Acetyl-L-serine  (cytosol)
   Genes: HP15_RS07460

2. O3-acetyl-L-serine:hydrogen-sulfide 2-amino-2-carboxyethyltransferase, EC 2.5.1.47, 2.5.1.65
   H2S + O-Acetyl-L-serine => Acetate + L-Cysteine  (cytosol)
   Genes: HP15_RS17105 or HP15_RS03960

3. L-Cysteine hydrogen-sulfide-lyase (deaminating; pyruvate-forming), EC 4.1.99.1, 4.4.1.1, 4.4.1.28
   H2O + L-Cysteine => NH3 + Pyruvate + H+ + H2S  (cytosol)
   Genes: HP15_RS17690

4. O4-succinyl-L-homoserine:hydrogen sulfide S-(3-amino-3-carboxypropyl)transferase, EC 2.5.1.-, 2.5.1.48
   H2S + O-Succinyl-L-homoserine => Succinate + Homocysteine  (cytosol)
   Genes: HP15_RS03195 and HP15_RS09065

5. S-Adenosyl-L-methionine:L-homocysteine S-methyltransferase, EC 2.1.1.10
   S-Adenosyl-L-methionine + Homocysteine <=> S-Adenosyl-homocysteine + L-Methionine + H+  (cytosol)
   Genes: HP15_RS13690

6. S-Adenosyl-L-homocysteine hydrolase, EC 3.3.1.1
   H2O + S-Adenosyl-homocysteine <=> Homocysteine + Adenosine  (cytosol)
   Genes: HP15_RS14450

7. 5-Methyltetrahydropteroyltri-L-glutamate:L-homocysteine S-methyltransferase, EC 2.1.1.14
   Homocysteine + 5-Methyltetrahydropteroyltri-L-glutamate <=> L-Methionine + Tetrahydropteroyltri-L-glutamate  (cytosol)
   Genes: HP15_RS02290

8. ATP:L-methionine S-adenosyltransferase, EC 2.5.1.6
   H2O + ATP + L-Methionine => Phosphate + PPi + S-Adenosyl-L-methionine + H+  (cytosol)
   Genes: HP15_RS14445

9. S-adenosyl-L-methionine carboxy-lyase [(5-deoxy-5-adenosyl)(3-aminopropyl)methylsulfonium-forming], EC 4.1.1.50
   S-Adenosyl-L-methionine + H+ => CO2 + S-Adenosylmethioninamine  (cytosol)
   Genes: HP15_RS16405

10. S-Adenosylmethioninamine:putrescine 3-aminopropyltransferase, EC 2.5.1.16
   Putrescine + S-Adenosylmethioninamine => H+ + 5-Methylthioadenosine + Spermidine  (cytosol)
   Genes: HP15_RS01310 and HP15_RS13055 and HP15_RS18970 and HP15_RS05950

11. L-methionine:oxidized-thioredoxin S-oxidoreductase, EC 1.8.4.13, 1.8.4.14
   H2O + L-Methionine + trdox <=> L-Methionine S-oxide + trdrd  (cytosol)
   Genes: HP15_RS15525 and HP15_RS19490

12. O-acetyl-L-homoserine acetate-lyase (L-homocysteine forming)
   H2S2O3 + O-Acetyl-L-homoserine + trdrd => Acetate + H+ + Sulfite + Homocysteine + trdox  (cytosol)
   Genes: HP15_RS03195 and HP15_RS09065

13. 5-Methyltetrahydrofolate:L-homocysteine S-methyltransferase, EC 2.1.1.13
   Homocysteine + 5-Methyltetrahydrofolate <=> L-Methionine + Tetrahydrofolate  (cytosol)
   Genes: HP15_RS08930

14. O-acetyl-L-homoserine:hydrogen sulfide S-(3-amino-3-carboxypropyl)transferase, EC 2.5.1.49, 4.2.99.10
   H2S + O-Acetyl-L-homoserine => Acetate + Homocysteine  (cytosol)
   Genes: HP15_RS03195 and HP15_RS09065

15. 5-Methylthio-5-deoxy-D-ribose-1-phosphate ketol-isomerase, EC 5.3.1.23
   methylthioribose-1-phosphate <=> methylthioribulose-1-phosphate  (cytosol)
   Genes: HP15_RS06145

16. S-Methyl-5-thio-D-ribulose-1-phosphate hydro-lyase, EC 4.2.1.109
   methylthioribulose-1-phosphate => H2O + 2,3-diketo5-methylthio-1-phosphopentane  (cytosol)
   Genes: HP15_RS06320

17. 2,3-diketo-5-methylthiopentyl-1-phosphate keto---enol-isomerase, EC 3.1.3.77, 5.3.2.5
   2,3-diketo5-methylthio-1-phosphopentane <=> 2-Hydroxy-3-keto-5-methylthiopentenyl-1-phosphate  (cytosol)
   Genes: HP15_RS06330

18. 2-hydroxy-5-(methylthio)-3-oxopent-1-enyl phosphate phosphohydrolase, EC 3.1.3.77, 3.1.3.87
   H2O + 2-Hydroxy-3-keto-5-methylthiopentenyl-1-phosphate => Phosphate + 1,2-dihydroxy-3-keto-5-methylthiopentene  (cytosol)
   Genes: HP15_RS06330

19. 1,2-dihydroxy-5-(methylthio)pent-1-en-3-one:oxygen oxidoreductase (formate-forming), EC 1.13.11.54
   O2 + 1,2-dihydroxy-3-keto-5-methylthiopentene => Formate + 2 H+ + 4-methylthio 2-oxobutyrate  (cytosol)
   Genes: HP15_RS06325

20. Acetyl-CoA:L-homoserine O-acetyltransferase, EC 2.3.1.31
   Acetyl-CoA + L-Homoserine => CoA + O-Acetyl-L-homoserine  (cytosol)
   Genes: HP15_RS15660 and HP15_RS01365

Genes: HP15_RS07460, HP15_RS13690, HP15_RS17105, HP15_RS03960, HP15_RS06320, HP15_RS06145, HP15_RS03195, HP15_RS09065, HP15_RS02290, HP15_RS17690, HP15_RS14445, HP15_RS15525, HP15_RS19490, HP15_RS15660, HP15_RS01365, HP15_RS06325, HP15_RS08930, HP15_RS01310, HP15_RS13055, HP15_RS18970, HP15_RS05950, HP15_RS14450, HP15_RS06330, HP15_RS16405